One subsystem of 180164.11 (emmamglass/ProbioticsAndWomensHealth), a genome-scale metabolic model of Blautia schinkii: 11 reactions and 5 genes.
The model file names no subsystems; reactions are grouped by the subsystem or pathway that their identifiers have in BiGG, VMH, KEGG or MetaCyc, so a group may be only a fragment of its pathway.
Identifiers like rst:ATY39_10555 are KEGG genes, often of other species, which seem to stand in for this genome's matching genes.

- (5Z,8Z,11Z,14Z,17Z)-Icosapentaenoyl-CoA + H2O -> Eicosapentaenoic acid + CoA + H+ in the cytosol. rxn11714 (EC 3.1.2.2), encoded by rst:ATY39_10555.
- 8,11,14-Icosatrienoyl-CoA + H2O -> 8,11,14-Icosatrienoate + CoA + H+ in the cytosol. rxn11717 (EC 3.1.2.2), encoded by rst:ATY39_10555.
- Icosanoyl-CoA + H2O -> Arachidic acid + CoA + H+ in the cytosol. Arachidoyl-Coa Hydrolase (EC 3.1.2.2), encoded by rst:ATY39_10555.
- Oleoyl-CoA + H2O -> Oleate + CoA + H+ in the cytosol. Oleoyl-CoA hydrolase (EC 3.1.2.-, 3.1.2.2), encoded by rst:ATY39_10555.
- alpha-Linolenoyl-CoA + H2O -> Linolenate + CoA + H+ in the cytosol. rxn11713 (EC 3.1.2.2), encoded by rst:ATY39_10555.
- strcoa + H2O -> ocdca + CoA + H+ in the cytosol. Stearoyl-CoA hydrolase (EC 3.1.2.2), encoded by rst:ATY39_10555.
- (4Z,7Z,10Z,13Z,16Z,19Z)-Docosahexaenoyl-CoA + H2O -> Docosahexaenoic acid + CoA + H+ in the cytosol. rxn11715 (EC 3.1.2.2), encoded by rst:ATY39_10555.
- Linoleoyl-CoA + H2O -> Linoleate + CoA + H+ in the cytosol. LINOLEOYL-RXN (EC 3.1.2.-, 3.1.2.2), encoded by rst:ATY39_10555.
- gamma-Linolenoyl-CoA + H2O -> Gamolenic acid + CoA + H+ in the cytosol. rxn11716 (EC 3.1.2.2), encoded by rst:ATY39_10555.
- Arachidonyl-CoA + H2O -> Arachidonate + CoA + H+ in the cytosol. R08183 (EC 3.1.2.2), encoded by rst:ATY39_10555.
- 3-Oxostearoyl-CoA + NADPH + H+ <-> 3-Hydroxystearoyl-CoA + NADP in the cytosol. rxn07573 (EC 1.1.1.-), encoded by rum:CK1_13050 or rum:CK1_08630 or rum:CK1_15600 or achi:CDG60_14220.

Subsystem: Biosynthesis of unsaturated fatty acids